dTDP-D-forosamine biosynthesis in Eshraghiella crossota DSM 2876
Subsystem of Generated by homology with MetaCyc database (JunGeng/Microbiota-D3), a genome-scale metabolic model of Eshraghiella crossota DSM 2876. It holds 4 reactions and 4 genes.

1. glucose-1-phosphate thymidylyltransferase;dTDP-glucose pyrophosphorylase, EC 2.7.7.24
   alpha-D-glucopyranose 1-phosphate + H+ + dTTP → dTDP-alpha-D-glucose + diphosphate  (system)
   Genes: rfbA [WP_005603996.1]

2. dTDP-glucose 4,6-dehydratase;dTDP-D-glucose 4,6-dehydratase;dTDP-glucose-4,6-dehydratase, EC 4.2.1.46
   dTDP-alpha-D-glucose → dTDP-4-dehydro-6-deoxy-alpha-D-glucopyranose + H2O  (system)
   Genes: rfbB [WP_005603998.1]

3. dTDP-4-dehydro-6-deoxy-D-glucose 2,3-dehydratase
   dTDP-4-dehydro-6-deoxy-alpha-D-glucopyranose → dTDP-2,6-dideoxy-D-glycero-hex-2-enos-4-ulose + H+ + H2O  (system)
   Genes: NQ527_RS03655 [WP_005604069.1]
   Evidence: PMID 11932454, 18345667

4. dTDP-2,6-dideoxy-D-glycero-hex-2-enos-4-ulose 3-ketoreductase;dTDP-3,4-didehydro-2,6-dideoxy-alpha-D-glucose reductase;dTDP-3,4-diketo-2,6-dideoxy-D-glucose 3-ketoreductase, EC 1.1.1.384
   dTDP-3,4-didehydro-2,6-dideoxy-alpha-D-glucose + NADPH + H+ → dTDP-4-dehydro-2,6-dideoxy-alpha-D-threo-hexopyranose + NADP+  (system)
   Genes: WP_040332131.1
   Evidence: PMID 11932454